# Xylene degradation - Bacillus thuringiensis serovar kurstaki HD73
KEGG pathway btt00622
Organism: Bacillus thuringiensis serovar kurstaki HD73 (Prokaryotes > Bacteria > Bacilli > Bacillus)
The steps and any description are KEGG's general ones. This genome's genes are matched to them by orthology.
Class: Metabolism > Xenobiotics biodegradation and metabolism

## Reactions
4-Methylcatechol => 2-Hydroxy-5-methyl-cis,cis-muconic semialdehyde. 4-Methylcatechol + Oxygen <=> 2-Hydroxy-5-methyl-cis,cis-muconic semialdehyde (R05295, EC 1.13.11.2). Catalysed by catechol 2,3-dioxygenase: HD73_3803, HD73_4667.
2-Hydroxy-5-methyl-cis,cis-muconate <=> 2-Oxo-5-methyl-cis-muconate (R05389, EC 5.3.2.6). Catalysed by 4-oxalocrotonate tautomerase: HD73_5791.
2,3-Dihydroxytoluene => 2-Hydroxy-6-keto-2,4-heptadienoate. 2,3-Dihydroxytoluene + Oxygen <=> 2-Hydroxy-6-keto-2,4-heptadienoate (R04089, EC 1.13.11.2). Catalysed by catechol 2,3-dioxygenase: HD73_3803, HD73_4667.
